Reactions with no subsystem in Saccharomyces cerevisiae S288C (part 75 of 122)
Subsystem of modelSCE_COL (edkerk/pcSecYeastSpecies), a genome-scale metabolic model of Saccharomyces cerevisiae S288C. It holds 21256 reactions and 874 genes.

reaction | equation | compartment | EC | gene rule | PMID
YLR242C_ERNG_FLI_NG_Cwh41p_complex ER Glycan trimming I | H2O + YLR242C_G3M9 -> D-glucose + YLR242C_G2M9 | endoplasmic reticulum | - | - | -
YLR242C_ERNG_FLII_NG_Rot2p_complex ER Glycan trimming II | H2O + YLR242C_G2M9 -> D-glucose + YLR242C_G1M9 | endoplasmic reticulum | - | - | -
YLR242C_ERNG_FLIII_NG_Rot2p_complex ER Glycan trimming III | H2O + YLR242C_G1M9 -> D-glucose + YLR242C_M9 | endoplasmic reticulum | - | - | -
YLR242C_ERNG_FLIV_NG_Mns1p_complex ER demanosylation I | H2O + YLR242C_M9 -> D-mannose + YLR242C_M8 | endoplasmic reticulum | - | - | -
YLR242C_M8_COPII_TransM_ERGL1B_sec_Sec12p_Sar1p_Sec23p_Sec24p_Bet1p_Bos1p_complex Pre budding complex forming for soluble proteins | H2O + GTP + YLR242C_M8 -> H+ + phosphate + GDP + YLR242C_M8_COP_coated | endoplasmic reticulum | - | - | -
YLR242C M9 ERAD misfold sec Kar2p complex | 8 H2O + 8 ATP + YLR242C_M9 -> 8 H+ + 8 phosphate + 8 ADP + YLR242C_M9_misf | endoplasmic reticulum | - | - | -
YLR242C M9 ERAD2B | YLR242C_M9_misf -> YLR242C_M9_misf_G1 | endoplasmic reticulum | - | - | -
YLR242C_M9_ER demanosylation_s_ERAD3A_sec_Mns1p_complex | H2O + YLR242C_M9_misf_G1 -> D-mannose + YLR242C_M9_misf_G2 | endoplasmic reticulum | - | - | -
YLR242C_M9_ERNG_FL_NG_Htm1p_Pdi1P complex ER demanosylation | H2O + YLR242C_M9_misf_G2 -> D-mannose + YLR242C_M9_misf_G3 | endoplasmic reticulum | - | - | -
YLR242C M9 GPImisfoldII | YLR242C_M9_misf_G3 -> YLR242C_M9_misf_G4 | endoplasmic reticulum | - | - | -
YLR242C M9 sec Cue1p Ubc6p Ubc7p Hrd1p Hrd3p Der1p complex | YLR242C_M9_misf_G4 -> YLR242C_M9_misf_G5 | endoplasmic reticulum | - | - | -
YLR242C M9 ERADM2 sec Cue1p Ubc6p Ubc7p Doa10p complex | YLR242C_M9_misf_G4 -> YLR242C_M9_misf_G5 | endoplasmic reticulum | - | - | -
YLR242C M9 cycle accumulation | YLR242C_M9_misf -> YLR242C_M9_misf2 | endoplasmic reticulum | - | - | -
YLR242C M9 cycle accumulation sec acc kar2p complex | 80 H2O + 80 ATP + YLR242C_M9_misf2 -> 80 H+ + 80 phosphate + 80 ADP + YLR242C_M9_misfolding_acc | endoplasmic reticulum | - | - | -
YLR244C_Post_translation_PSTA_sec_RAC_complex | YLR244C_peptide -> YLR244C_translocate_1 | cytoplasm | - | - | -
YLR244C_Post_translation_PSTA_sec_Ssa1_Ydj1_Snl1_complex | H2O + ATP + YLR244C_translocate_1 -> H+ + phosphate + ADP + YLR244C_translocate_2 | cytoplasm | - | - | -
YLR244C_Post_translation_PSTA_sec_SEC61SEC63C_complex | YLR244C_translocate_2 -> YLR244C_translocate_3 | cytoplasm | - | - | -
YLR260W_Post_translation_PSTA_sec_RAC_complex | YLR260W_peptide -> YLR260W_translocate_1 | cytoplasm | - | - | -
YLR260W_Post_translation_PSTA_sec_Ssa1_Ydj1_Snl1_complex | H2O + ATP + YLR260W_translocate_1 -> H+ + phosphate + ADP + YLR260W_translocate_2 | cytoplasm | - | - | -
YLR260W_Post_translation_PSTA_sec_SEC61SEC63C_complex | YLR260W_translocate_2 -> YLR260W_translocate_3 | cytoplasm | - | - | -
YLR285W folding into c | YLR285W_peptide -> YLR285W_folding | cytoplasm | - | - | -
YLR285W Misfolding | YLR285W_folding -> YLR285W_misfolding | cytoplasm | - | - | -
YLR285W Misfolding | YLR285W_misfolding -> YLR285W_subunit | cytoplasm | - | - | -
r_YLR285W_subunit_degradation | 339 H2O + 339 ATP + YLR285W_subunit -> 339 H+ + 339 phosphate + 24 L-glutamate + 6 L-methionine + 16 L-alanine + 6 L-glutamine + 339 ADP + 17 L-aspartate + 13 L-glycine + 5 L-arginine + 15 L-asparagine + 15 L-serine + L-cysteine + 12 L-histidine + 15 L-isoleucine + 17 L-proline + 11 L-threonine + 4 L-tryptophan + 9 L-tyrosine + 32 L-leucine + 18 L-lysine + 11 L-phenylalanine + 15 L-valine | cytoplasm | - | - | -
YLR286C signal peptide recognition | YLR286C_peptide -> YLR286C_translocate_1 | cytoplasm | - | - | -
YLR286C signal peptide recognition | YLR286C_translocate_1 -> YLR286C_translocate_2 | cytoplasm | - | - | -
Biding of YLR286C-SRPC-SRC to the translocator SEC61C SRCPC and SRC dissociation | 2 H2O + 2 GTP + YLR286C_translocate_2 -> H+ + 2 phosphate + 2 GDP + YLR286C_translocate_3 | cytoplasm | - | - | -
Biding of YLR286C-SRPC-SRC to the translocator SEC61C alternative SRCPC and SRC dissociation | 2 H2O + 2 GTP + YLR286C_translocate_2 -> H+ + 2 phosphate + 2 GDP + YLR286C_translocate_3 | cytoplasm | - | - | -
YLR286C_ERNG_NG_OSTC_complex ER N-glycosylation | Glucose(3)Mannose(9)GlucoseNAc(2)-PP-dolichol + YLR286C -> dolichyl phosphate + YLR286C_G3M9 | endoplasmic reticulum | - | - | -
YLR286C_ERNG_FLI_NG_Cwh41p_complex ER Glycan trimming I | H2O + YLR286C_G3M9 -> D-glucose + YLR286C_G2M9 | endoplasmic reticulum | - | - | -
YLR286C_ERNG_FLII_NG_Rot2p_complex ER Glycan trimming II | H2O + YLR286C_G2M9 -> D-glucose + YLR286C_G1M9 | endoplasmic reticulum | - | - | -
YLR286C_ERNG_FLIII_NG_Rot2p_complex ER Glycan trimming III | H2O + YLR286C_G1M9 -> D-glucose + YLR286C_M9 | endoplasmic reticulum | - | - | -
YLR286C_ERNG_FLIV_NG_Mns1p_complex ER demanosylation I | H2O + YLR286C_M9 -> D-mannose + YLR286C_M8 | endoplasmic reticulum | - | - | -
YLR286C_M8_s_COPII_normal_ERGL1A_sec_Sec12p_Sar1p_Sec23p_Sec24p_Erv29p_Bet1p_Bos1p_complex Pre budding complex forming for soluble proteins | H2O + GTP + YLR286C_M8 -> H+ + phosphate + GDP + YLR286C_M8_COP_coated | endoplasmic reticulum | - | - | -
YLR286C M9 ERAD misfold sec Kar2p complex | 14 H2O + 14 ATP + YLR286C_M9 -> 14 H+ + 14 phosphate + 14 ADP + YLR286C_M9_misf | endoplasmic reticulum | - | - | -
YLR286C M9 ERAD2B | YLR286C_M9_misf -> YLR286C_M9_misf_G1 | endoplasmic reticulum | - | - | -
YLR286C_M9_ER demanosylation_s_ERAD3A_sec_Mns1p_complex | H2O + YLR286C_M9_misf_G1 -> D-mannose + YLR286C_M9_misf_G2 | endoplasmic reticulum | - | - | -
YLR286C_M9_ERNG_FL_NG_Htm1p_Pdi1P complex ER demanosylation | H2O + YLR286C_M9_misf_G2 -> D-mannose + YLR286C_M9_misf_G3 | endoplasmic reticulum | - | - | -
YLR286C M9 GPImisfoldII | YLR286C_M9_misf_G3 -> YLR286C_M9_misf_G4 | endoplasmic reticulum | - | - | -
YLR286C_M9_Survaliancecplx formation of misfoled protein_Yos9p_Hrd3p_Hrd1p_Usa1p_Der1p | YLR286C_M9_misf_G4 -> YLR286C_M9_misf_G5 | endoplasmic reticulum | - | - | -
YLR286C M9 cycle accumulation | YLR286C_M9_misf -> YLR286C_M9_misf2 | endoplasmic reticulum | - | - | -
YLR286C M9 cycle accumulation sec acc kar2p complex | 140 H2O + 140 ATP + YLR286C_M9_misf2 -> 140 H+ + 140 phosphate + 140 ADP + YLR286C_M9_misfolding_acc | endoplasmic reticulum | - | - | -
YLR299W signal peptide recognition | YLR299W_peptide -> YLR299W_translocate_1 | cytoplasm | - | - | -
YLR299W signal peptide recognition | YLR299W_translocate_1 -> YLR299W_translocate_2 | cytoplasm | - | - | -
Biding of YLR299W-SRPC-SRC to the translocator SEC61C SRCPC and SRC dissociation | 2 H2O + 2 GTP + YLR299W_translocate_2 -> H+ + 2 phosphate + 2 GDP + YLR299W_translocate_3 | cytoplasm | - | - | -
Biding of YLR299W-SRPC-SRC to the translocator SEC61C alternative SRCPC and SRC dissociation | 2 H2O + 2 GTP + YLR299W_translocate_2 -> H+ + 2 phosphate + 2 GDP + YLR299W_translocate_3 | cytoplasm | - | - | -
YLR299W_ERNG_NG_OSTC_complex ER N-glycosylation | 6 Glucose(3)Mannose(9)GlucoseNAc(2)-PP-dolichol + YLR299W -> 6 dolichyl phosphate + YLR299W_G3M9 | endoplasmic reticulum | - | - | -
YLR299W_ERNG_FLI_NG_Cwh41p_complex ER Glycan trimming I | 6 H2O + YLR299W_G3M9 -> 6 D-glucose + YLR299W_G2M9 | endoplasmic reticulum | - | - | -
YLR299W_ERNG_FLII_NG_Rot2p_complex ER Glycan trimming II | 6 H2O + YLR299W_G2M9 -> 6 D-glucose + YLR299W_G1M9 | endoplasmic reticulum | - | - | -
YLR299W_ERNG_FLIII_NG_Rot2p_complex ER Glycan trimming III | 6 H2O + YLR299W_G1M9 -> 6 D-glucose + YLR299W_M9 | endoplasmic reticulum | - | - | -
YLR299W_ERNG_FLIV_NG_Mns1p_complex ER demanosylation I | 6 H2O + YLR299W_M9 -> 6 D-mannose + YLR299W_M8 | endoplasmic reticulum | - | - | -
YLR299W_M8_COPII_TransM_ERGL1B_sec_Sec12p_Sar1p_Sec23p_Sec24p_Bet1p_Bos1p_complex Pre budding complex forming for soluble proteins | H2O + GTP + YLR299W_M8 -> H+ + phosphate + GDP + YLR299W_M8_COP_coated | endoplasmic reticulum | - | - | -
YLR299W M9 ERAD misfold sec Kar2p complex | 17 H2O + 17 ATP + YLR299W_M9 -> 17 H+ + 17 phosphate + 17 ADP + YLR299W_M9_misf | endoplasmic reticulum | - | - | -
YLR299W M9 ERAD2B | YLR299W_M9_misf -> YLR299W_M9_misf_G1 | endoplasmic reticulum | - | - | -
YLR299W_M9_ER demanosylation_s_ERAD3A_sec_Mns1p_complex | 6 H2O + YLR299W_M9_misf_G1 -> 6 D-mannose + YLR299W_M9_misf_G2 | endoplasmic reticulum | - | - | -
YLR299W_M9_ERNG_FL_NG_Htm1p_Pdi1P complex ER demanosylation | 6 H2O + YLR299W_M9_misf_G2 -> 6 D-mannose + YLR299W_M9_misf_G3 | endoplasmic reticulum | - | - | -
YLR299W M9 GPImisfoldII | YLR299W_M9_misf_G3 -> YLR299W_M9_misf_G4 | endoplasmic reticulum | - | - | -
YLR299W_M9_Survaliancecplx formation of misfoled protein_Yos9p_Hrd3p_Hrd1p_Usa1p_Der1p | YLR299W_M9_misf_G4 -> YLR299W_M9_misf_G5 | endoplasmic reticulum | - | - | -
YLR299W M9 cycle accumulation | YLR299W_M9_misf -> YLR299W_M9_misf2 | endoplasmic reticulum | - | - | -
YLR299W M9 cycle accumulation sec acc kar2p complex | 170 H2O + 170 ATP + YLR299W_M9_misf2 -> 170 H+ + 170 phosphate + 170 ADP + YLR299W_M9_misfolding_acc | endoplasmic reticulum | - | - | -
YLR300W signal peptide recognition | YLR300W_peptide -> YLR300W_translocate_1 | cytoplasm | - | - | -
YLR300W signal peptide recognition | YLR300W_translocate_1 -> YLR300W_translocate_2 | cytoplasm | - | - | -
Biding of YLR300W-SRPC-SRC to the translocator SEC61C SRCPC and SRC dissociation | 2 H2O + 2 GTP + YLR300W_translocate_2 -> H+ + 2 phosphate + 2 GDP + YLR300W_translocate_3 | cytoplasm | - | - | -
Biding of YLR300W-SRPC-SRC to the translocator SEC61C alternative SRCPC and SRC dissociation | 2 H2O + 2 GTP + YLR300W_translocate_2 -> H+ + 2 phosphate + 2 GDP + YLR300W_translocate_3 | cytoplasm | - | - | -
YLR300W_ERNG_NG_OSTC_complex ER N-glycosylation | 2 Glucose(3)Mannose(9)GlucoseNAc(2)-PP-dolichol + YLR300W -> 2 dolichyl phosphate + YLR300W_G3M9 | endoplasmic reticulum | - | - | -
YLR300W_ERNG_FLI_NG_Cwh41p_complex ER Glycan trimming I | 2 H2O + YLR300W_G3M9 -> 2 D-glucose + YLR300W_G2M9 | endoplasmic reticulum | - | - | -
YLR300W_ERNG_FLII_NG_Rot2p_complex ER Glycan trimming II | 2 H2O + YLR300W_G2M9 -> 2 D-glucose + YLR300W_G1M9 | endoplasmic reticulum | - | - | -
YLR300W_ERNG_FLIII_NG_Rot2p_complex ER Glycan trimming III | 2 H2O + YLR300W_G1M9 -> 2 D-glucose + YLR300W_M9 | endoplasmic reticulum | - | - | -
YLR300W_ERNG_FLIV_NG_Mns1p_complex ER demanosylation I | 2 H2O + YLR300W_M9 -> 2 D-mannose + YLR300W_M8 | endoplasmic reticulum | - | - | -
YLR300W_M8_s_COPII_normal_ERGL1A_sec_Sec12p_Sar1p_Sec23p_Sec24p_Erv29p_Bet1p_Bos1p_complex Pre budding complex forming for soluble proteins | H2O + GTP + YLR300W_M8 -> H+ + phosphate + GDP + YLR300W_M8_COP_coated | endoplasmic reticulum | - | - | -
YLR300W M9 ERAD misfold sec Kar2p complex | 11 H2O + 11 ATP + YLR300W_M9 -> 11 H+ + 11 phosphate + 11 ADP + YLR300W_M9_misf | endoplasmic reticulum | - | - | -
YLR300W M9 ERAD2B | YLR300W_M9_misf -> YLR300W_M9_misf_G1 | endoplasmic reticulum | - | - | -
YLR300W_M9_ER demanosylation_s_ERAD3A_sec_Mns1p_complex | 2 H2O + YLR300W_M9_misf_G1 -> 2 D-mannose + YLR300W_M9_misf_G2 | endoplasmic reticulum | - | - | -
YLR300W_M9_ERNG_FL_NG_Htm1p_Pdi1P complex ER demanosylation | 2 H2O + YLR300W_M9_misf_G2 -> 2 D-mannose + YLR300W_M9_misf_G3 | endoplasmic reticulum | - | - | -
YLR300W M9 GPImisfoldII | YLR300W_M9_misf_G3 -> YLR300W_M9_misf_G4 | endoplasmic reticulum | - | - | -
YLR300W_M9_Survaliancecplx formation of misfoled protein_Yos9p_Hrd3p_Hrd1p_Usa1p_Der1p | YLR300W_M9_misf_G4 -> YLR300W_M9_misf_G5 | endoplasmic reticulum | - | - | -
YLR300W M9 cycle accumulation | YLR300W_M9_misf -> YLR300W_M9_misf2 | endoplasmic reticulum | - | - | -
YLR300W M9 cycle accumulation sec acc kar2p complex | 110 H2O + 110 ATP + YLR300W_M9_misf2 -> 110 H+ + 110 phosphate + 110 ADP + YLR300W_M9_misfolding_acc | endoplasmic reticulum | - | - | -
YLR303W folding into c | YLR303W_peptide -> YLR303W_folding | cytoplasm | - | - | -
YLR303W Misfolding | YLR303W_folding -> YLR303W_misfolding | cytoplasm | - | - | -
YLR303W Misfolding | YLR303W_misfolding -> YLR303W_subunit | cytoplasm | - | - | -
r_YLR303W_subunit_degradation | 577 H2O + 577 ATP + YLR303W_subunit -> 577 H+ + 577 phosphate + 27 L-glutamate + 3 L-methionine + 39 L-alanine + 18 L-glutamine + 577 ADP + 21 L-aspartate + 42 L-glycine + 12 L-arginine + 22 L-asparagine + 29 L-serine + L-cysteine + 16 L-histidine + 24 L-isoleucine + 22 L-proline + 24 L-threonine + 4 L-tryptophan + 20 L-tyrosine + 35 L-leucine + 27 L-lysine + 26 L-phenylalanine + 33 L-valine | cytoplasm | - | - | -
YLR304C folding into c | YLR304C_peptide -> YLR304C_folding | cytoplasm | - | - | -
YLR304C Misfolding | YLR304C_folding -> YLR304C_misfolding | cytoplasm | - | - | -
YLR304C Misfolding | YLR304C_misfolding -> YLR304C_subunit | cytoplasm | - | - | -
r_YLR304C_subunit_degradation | 1011 H2O + 1011 ATP + YLR304C_subunit -> 1011 H+ + 1011 phosphate + 37 L-glutamate + 17 L-methionine + 67 L-alanine + 22 L-glutamine + 1011 ADP + 57 L-aspartate + 70 L-glycine + 33 L-arginine + 42 L-asparagine + 37 L-serine + 7 L-cysteine + 17 L-histidine + 52 L-isoleucine + 42 L-proline + 47 L-threonine + 10 L-tryptophan + 23 L-tyrosine + 61 L-leucine + 64 L-lysine + 28 L-phenylalanine + 46 L-valine | cytoplasm | - | - | -
YLR305C_Post_translation_PSTA_sec_RAC_complex | YLR305C_peptide -> YLR305C_translocate_1 | cytoplasm | - | - | -
YLR305C_Post_translation_PSTA_sec_Ssa1_Ydj1_Snl1_complex | H2O + ATP + YLR305C_translocate_1 -> H+ + phosphate + ADP + YLR305C_translocate_2 | cytoplasm | - | - | -
YLR305C_Post_translation_PSTA_sec_SEC61SEC63C_complex | YLR305C_translocate_2 -> YLR305C_translocate_3 | cytoplasm | - | - | -
YLR307W signal peptide recognition | YLR307W_peptide -> YLR307W_translocate_1 | cytoplasm | - | - | -
YLR307W signal peptide recognition | YLR307W_translocate_1 -> YLR307W_translocate_2 | cytoplasm | - | - | -
Biding of YLR307W-SRPC-SRC to the translocator SEC61C SRCPC and SRC dissociation | 2 H2O + 2 GTP + YLR307W_translocate_2 -> H+ + 2 phosphate + 2 GDP + YLR307W_translocate_3 | cytoplasm | - | - | -
Biding of YLR307W-SRPC-SRC to the translocator SEC61C alternative SRCPC and SRC dissociation | 2 H2O + 2 GTP + YLR307W_translocate_2 -> H+ + 2 phosphate + 2 GDP + YLR307W_translocate_3 | cytoplasm | - | - | -
YLR307W_ERNG_NG_OSTC_complex ER N-glycosylation | 4 Glucose(3)Mannose(9)GlucoseNAc(2)-PP-dolichol + YLR307W -> 4 dolichyl phosphate + YLR307W_G3M9 | endoplasmic reticulum | - | - | -
YLR307W_ERNG_FLI_NG_Cwh41p_complex ER Glycan trimming I | 4 H2O + YLR307W_G3M9 -> 4 D-glucose + YLR307W_G2M9 | endoplasmic reticulum | - | - | -
YLR307W_ERNG_FLII_NG_Rot2p_complex ER Glycan trimming II | 4 H2O + YLR307W_G2M9 -> 4 D-glucose + YLR307W_G1M9 | endoplasmic reticulum | - | - | -
YLR307W_ERNG_FLIII_NG_Rot2p_complex ER Glycan trimming III | 4 H2O + YLR307W_G1M9 -> 4 D-glucose + YLR307W_M9 | endoplasmic reticulum | - | - | -
YLR307W_ERNG_FLIV_NG_Mns1p_complex ER demanosylation I | 4 H2O + YLR307W_M9 -> 4 D-mannose + YLR307W_M8 | endoplasmic reticulum | - | - | -
YLR307W_M8_s_COPII_normal_ERGL1A_sec_Sec12p_Sar1p_Sec23p_Sec24p_Erv29p_Bet1p_Bos1p_complex Pre budding complex forming for soluble proteins | H2O + GTP + YLR307W_M8 -> H+ + phosphate + GDP + YLR307W_M8_COP_coated | endoplasmic reticulum | - | - | -
YLR307W M9 ERAD misfold sec Kar2p complex | 8 H2O + 8 ATP + YLR307W_M9 -> 8 H+ + 8 phosphate + 8 ADP + YLR307W_M9_misf | endoplasmic reticulum | - | - | -
YLR307W M9 ERAD2B | YLR307W_M9_misf -> YLR307W_M9_misf_G1 | endoplasmic reticulum | - | - | -
YLR307W_M9_ER demanosylation_s_ERAD3A_sec_Mns1p_complex | 4 H2O + YLR307W_M9_misf_G1 -> 4 D-mannose + YLR307W_M9_misf_G2 | endoplasmic reticulum | - | - | -
YLR307W_M9_ERNG_FL_NG_Htm1p_Pdi1P complex ER demanosylation | 4 H2O + YLR307W_M9_misf_G2 -> 4 D-mannose + YLR307W_M9_misf_G3 | endoplasmic reticulum | - | - | -
YLR307W M9 GPImisfoldII | YLR307W_M9_misf_G3 -> YLR307W_M9_misf_G4 | endoplasmic reticulum | - | - | -
YLR307W_M9_Survaliancecplx formation of misfoled protein_Yos9p_Hrd3p_Hrd1p_Usa1p_Der1p | YLR307W_M9_misf_G4 -> YLR307W_M9_misf_G5 | endoplasmic reticulum | - | - | -
YLR307W M9 cycle accumulation | YLR307W_M9_misf -> YLR307W_M9_misf2 | endoplasmic reticulum | - | - | -
YLR307W M9 cycle accumulation sec acc kar2p complex | 80 H2O + 80 ATP + YLR307W_M9_misf2 -> 80 H+ + 80 phosphate + 80 ADP + YLR307W_M9_misfolding_acc | endoplasmic reticulum | - | - | -
YLR308W signal peptide recognition | YLR308W_peptide -> YLR308W_translocate_1 | cytoplasm | - | - | -
YLR308W signal peptide recognition | YLR308W_translocate_1 -> YLR308W_translocate_2 | cytoplasm | - | - | -
Biding of YLR308W-SRPC-SRC to the translocator SEC61C SRCPC and SRC dissociation | 2 H2O + 2 GTP + YLR308W_translocate_2 -> H+ + 2 phosphate + 2 GDP + YLR308W_translocate_3 | cytoplasm | - | - | -
Biding of YLR308W-SRPC-SRC to the translocator SEC61C alternative SRCPC and SRC dissociation | 2 H2O + 2 GTP + YLR308W_translocate_2 -> H+ + 2 phosphate + 2 GDP + YLR308W_translocate_3 | cytoplasm | - | - | -
YLR308W_ERNG_NG_OSTC_complex ER N-glycosylation | 5 Glucose(3)Mannose(9)GlucoseNAc(2)-PP-dolichol + YLR308W -> 5 dolichyl phosphate + YLR308W_G3M9 | endoplasmic reticulum | - | - | -
YLR308W_ERNG_FLI_NG_Cwh41p_complex ER Glycan trimming I | 5 H2O + YLR308W_G3M9 -> 5 D-glucose + YLR308W_G2M9 | endoplasmic reticulum | - | - | -
YLR308W_ERNG_FLII_NG_Rot2p_complex ER Glycan trimming II | 5 H2O + YLR308W_G2M9 -> 5 D-glucose + YLR308W_G1M9 | endoplasmic reticulum | - | - | -
YLR308W_ERNG_FLIII_NG_Rot2p_complex ER Glycan trimming III | 5 H2O + YLR308W_G1M9 -> 5 D-glucose + YLR308W_M9 | endoplasmic reticulum | - | - | -
YLR308W_ERNG_FLIV_NG_Mns1p_complex ER demanosylation I | 5 H2O + YLR308W_M9 -> 5 D-mannose + YLR308W_M8 | endoplasmic reticulum | - | - | -
YLR308W_M8_s_COPII_normal_ERGL1A_sec_Sec12p_Sar1p_Sec23p_Sec24p_Erv29p_Bet1p_Bos1p_complex Pre budding complex forming for soluble proteins | H2O + GTP + YLR308W_M8 -> H+ + phosphate + GDP + YLR308W_M8_COP_coated | endoplasmic reticulum | - | - | -
YLR308W M9 ERAD misfold sec Kar2p complex | 8 H2O + 8 ATP + YLR308W_M9 -> 8 H+ + 8 phosphate + 8 ADP + YLR308W_M9_misf | endoplasmic reticulum | - | - | -
YLR308W M9 ERAD2B | YLR308W_M9_misf -> YLR308W_M9_misf_G1 | endoplasmic reticulum | - | - | -
YLR308W_M9_ER demanosylation_s_ERAD3A_sec_Mns1p_complex | 5 H2O + YLR308W_M9_misf_G1 -> 5 D-mannose + YLR308W_M9_misf_G2 | endoplasmic reticulum | - | - | -
YLR308W_M9_ERNG_FL_NG_Htm1p_Pdi1P complex ER demanosylation | 5 H2O + YLR308W_M9_misf_G2 -> 5 D-mannose + YLR308W_M9_misf_G3 | endoplasmic reticulum | - | - | -
YLR308W M9 GPImisfoldII | YLR308W_M9_misf_G3 -> YLR308W_M9_misf_G4 | endoplasmic reticulum | - | - | -
YLR308W_M9_Survaliancecplx formation of misfoled protein_Yos9p_Hrd3p_Hrd1p_Usa1p_Der1p | YLR308W_M9_misf_G4 -> YLR308W_M9_misf_G5 | endoplasmic reticulum | - | - | -
YLR308W M9 cycle accumulation | YLR308W_M9_misf -> YLR308W_M9_misf2 | endoplasmic reticulum | - | - | -
YLR308W M9 cycle accumulation sec acc kar2p complex | 80 H2O + 80 ATP + YLR308W_M9_misf2 -> 80 H+ + 80 phosphate + 80 ADP + YLR308W_M9_misfolding_acc | endoplasmic reticulum | - | - | -
YLR345W folding into c | YLR345W_peptide -> YLR345W_folding | cytoplasm | - | - | -
YLR345W Misfolding | YLR345W_folding -> YLR345W_misfolding | cytoplasm | - | - | -
YLR345W Misfolding | YLR345W_misfolding -> YLR345W_subunit | cytoplasm | - | - | -
r_YLR345W_subunit_degradation | 661 H2O + 661 ATP + YLR345W_subunit -> 661 H+ + 661 phosphate + 38 L-glutamate + 15 L-methionine + 22 L-alanine + 16 L-glutamine + 661 ADP + 32 L-aspartate + 24 L-glycine + 27 L-arginine + 29 L-asparagine + 39 L-serine + 6 L-cysteine + 14 L-histidine + 35 L-isoleucine + 17 L-proline + 27 L-threonine + 3 L-tryptophan + 21 L-tyrosine + 55 L-leucine + 35 L-lysine + 21 L-phenylalanine + 34 L-valine | cytoplasm | - | - | -
YLR351C folding into c | YLR351C_peptide -> YLR351C_folding | cytoplasm | - | - | -
YLR351C Misfolding | YLR351C_folding -> YLR351C_misfolding | cytoplasm | - | - | -
YLR351C Misfolding | YLR351C_misfolding -> YLR351C_subunit | cytoplasm | - | - | -
r_YLR351C_subunit_degradation | 378 H2O + 378 ATP + YLR351C_subunit -> 378 H+ + 378 phosphate + 18 L-glutamate + 8 L-methionine + 21 L-alanine + 10 L-glutamine + 378 ADP + 16 L-aspartate + 15 L-glycine + 13 L-arginine + 12 L-asparagine + 26 L-serine + 3 L-cysteine + 8 L-histidine + 21 L-isoleucine + 17 L-proline + 14 L-threonine + L-tryptophan + 11 L-tyrosine + 22 L-leucine + 21 L-lysine + 14 L-phenylalanine + 21 L-valine | cytoplasm | - | - | -
YLR359W folding into c | YLR359W_peptide -> YLR359W_folding | cytoplasm | - | - | -
YLR359W Misfolding | YLR359W_folding -> YLR359W_misfolding | cytoplasm | - | - | -
YLR359W Misfolding | YLR359W_misfolding -> YLR359W_subunit | cytoplasm | - | - | -
r_YLR359W_subunit_degradation | 626 H2O + 626 ATP + YLR359W_subunit -> 626 H+ + 626 phosphate + 37 L-glutamate + 12 L-methionine + 46 L-alanine + 18 L-glutamine + 626 ADP + 28 L-aspartate + 20 L-glycine + 31 L-arginine + 19 L-asparagine + 29 L-serine + 4 L-cysteine + 12 L-histidine + 30 L-isoleucine + 17 L-proline + 29 L-threonine + 7 L-tryptophan + 10 L-tyrosine + 50 L-leucine + 27 L-lysine + 22 L-phenylalanine + 35 L-valine | cytoplasm | - | - | -
YLR372W_Post_translation_PSTA_sec_RAC_complex | YLR372W_peptide -> YLR372W_translocate_1 | cytoplasm | - | - | -
YLR372W_Post_translation_PSTA_sec_Ssa1_Ydj1_Snl1_complex | H2O + ATP + YLR372W_translocate_1 -> H+ + phosphate + ADP + YLR372W_translocate_2 | cytoplasm | - | - | -
YLR372W_Post_translation_PSTA_sec_SEC61SEC63C_complex | YLR372W_translocate_2 -> YLR372W_translocate_3 | cytoplasm | - | - | -
YLR377C folding into c | YLR377C_peptide -> YLR377C_folding | cytoplasm | - | - | -
YLR377C Misfolding | YLR377C_folding -> YLR377C_misfolding | cytoplasm | - | - | -
YLR377C Misfolding | YLR377C_misfolding -> YLR377C_subunit | cytoplasm | - | - | -
r_YLR377C_subunit_degradation | 452 H2O + 452 ATP + YLR377C_subunit -> 452 H+ + 452 phosphate + 16 L-glutamate + 8 L-methionine + 23 L-alanine + 11 L-glutamine + 452 ADP + 24 L-aspartate + 30 L-glycine + 15 L-arginine + 19 L-asparagine + 24 L-serine + 5 L-cysteine + 8 L-histidine + 25 L-isoleucine + 15 L-proline + 21 L-threonine + 2 L-tryptophan + 9 L-tyrosine + 34 L-leucine + 18 L-lysine + 20 L-phenylalanine + 22 L-valine | cytoplasm | - | - | -
YLR386W_Post_translation_PSTA_sec_RAC_complex | YLR386W_peptide -> YLR386W_translocate_1 | cytoplasm | - | - | -
YLR386W_Post_translation_PSTA_sec_Ssa1_Ydj1_Snl1_complex | H2O + ATP + YLR386W_translocate_1 -> H+ + phosphate + ADP + YLR386W_translocate_2 | cytoplasm | - | - | -
YLR386W_Post_translation_PSTA_sec_SEC61SEC63C_complex | YLR386W_translocate_2 -> YLR386W_translocate_3 | cytoplasm | - | - | -
YLR410W folding into c | YLR410W_peptide -> YLR410W_folding | cytoplasm | - | - | -
YLR410W Misfolding | YLR410W_folding -> YLR410W_misfolding | cytoplasm | - | - | -
YLR410W Misfolding | YLR410W_misfolding -> YLR410W_subunit | cytoplasm | - | - | -
r_YLR410W_subunit_degradation | 1489 H2O + 1489 ATP + YLR410W_subunit -> 1489 H+ + 1489 phosphate + 82 L-glutamate + 30 L-methionine + 56 L-alanine + 35 L-glutamine + 1489 ADP + 72 L-aspartate + 56 L-glycine + 54 L-arginine + 67 L-asparagine + 101 L-serine + 11 L-cysteine + 26 L-histidine + 76 L-isoleucine + 65 L-proline + 58 L-threonine + 10 L-tryptophan + 28 L-tyrosine + 100 L-leucine + 113 L-lysine + 46 L-phenylalanine + 61 L-valine | cytoplasm | - | - | -
YLR432W folding into c | YLR432W_peptide -> YLR432W_folding | cytoplasm | - | - | -
YLR432W Misfolding | YLR432W_folding -> YLR432W_misfolding | cytoplasm | - | - | -
YLR432W Misfolding | YLR432W_misfolding -> YLR432W_subunit | cytoplasm | - | - | -
r_YLR432W_subunit_degradation | 679 H2O + 679 ATP + YLR432W_subunit -> 679 H+ + 679 phosphate + 27 L-glutamate + 21 L-methionine + 36 L-alanine + 22 L-glutamine + 679 ADP + 27 L-aspartate + 53 L-glycine + 21 L-arginine + 28 L-asparagine + 40 L-serine + 7 L-cysteine + 7 L-histidine + 32 L-isoleucine + 16 L-proline + 35 L-threonine + L-tryptophan + 13 L-tyrosine + 49 L-leucine + 33 L-lysine + 20 L-phenylalanine + 36 L-valine | cytoplasm | - | - | -
YLR438W folding into c | YLR438W_peptide -> YLR438W_folding | cytoplasm | - | - | -
YLR438W Misfolding | YLR438W_folding -> YLR438W_misfolding | cytoplasm | - | - | -
YLR438W Misfolding | YLR438W_misfolding -> YLR438W_subunit | cytoplasm | - | - | -
r_YLR438W_subunit_degradation | 551 H2O + 551 ATP + YLR438W_subunit -> 551 H+ + 551 phosphate + 25 L-glutamate + 7 L-methionine + 43 L-alanine + 13 L-glutamine + 551 ADP + 19 L-aspartate + 33 L-glycine + 12 L-arginine + 13 L-asparagine + 29 L-serine + 8 L-cysteine + 20 L-histidine + 30 L-isoleucine + 22 L-proline + 20 L-threonine + 4 L-tryptophan + 11 L-tyrosine + 44 L-leucine + 27 L-lysine + 17 L-phenylalanine + 28 L-valine | cytoplasm | - | - | -
YLR446W folding into c | YLR446W_peptide -> YLR446W_folding | cytoplasm | - | - | -
YLR446W Misfolding | YLR446W_folding -> YLR446W_misfolding | cytoplasm | - | - | -
YLR446W Misfolding | YLR446W_misfolding -> YLR446W_subunit | cytoplasm | - | - | -
r_YLR446W_subunit_degradation | 562 H2O + 562 ATP + YLR446W_subunit -> 562 H+ + 562 phosphate + 28 L-glutamate + 7 L-methionine + 26 L-alanine + 18 L-glutamine + 562 ADP + 15 L-aspartate + 19 L-glycine + 12 L-arginine + 33 L-asparagine + 33 L-serine + 11 L-cysteine + 9 L-histidine + 47 L-isoleucine + 16 L-proline + 23 L-threonine + 3 L-tryptophan + 17 L-tyrosine + 42 L-leucine + 22 L-lysine + 28 L-phenylalanine + 25 L-valine | cytoplasm | - | - | -
YLR447C_Post_translation_PSTA_sec_RAC_complex | YLR447C_peptide -> YLR447C_translocate_1 | cytoplasm | - | - | -
YLR447C_Post_translation_PSTA_sec_Ssa1_Ydj1_Snl1_complex | H2O + ATP + YLR447C_translocate_1 -> H+ + phosphate + ADP + YLR447C_translocate_2 | cytoplasm | - | - | -
YLR447C_Post_translation_PSTA_sec_SEC61SEC63C_complex | YLR447C_translocate_2 -> YLR447C_translocate_3 | cytoplasm | - | - | -
YLR450W signal peptide recognition | YLR450W_peptide -> YLR450W_translocate_1 | cytoplasm | - | - | -
YLR450W signal peptide recognition | YLR450W_translocate_1 -> YLR450W_translocate_2 | cytoplasm | - | - | -
Biding of YLR450W-SRPC-SRC to the translocator SEC61C SRCPC and SRC dissociation | 2 H2O + 2 GTP + YLR450W_translocate_2 -> H+ + 2 phosphate + 2 GDP + YLR450W_translocate_3 | cytoplasm | - | - | -
Biding of YLR450W-SRPC-SRC to the translocator SEC61C alternative SRCPC and SRC dissociation | 2 H2O + 2 GTP + YLR450W_translocate_2 -> H+ + 2 phosphate + 2 GDP + YLR450W_translocate_3 | cytoplasm | - | - | -
YLR450W_ERNG_NG_OSTC_complex ER N-glycosylation | 2 Glucose(3)Mannose(9)GlucoseNAc(2)-PP-dolichol + YLR450W -> 2 dolichyl phosphate + YLR450W_G3M9 | endoplasmic reticulum | - | - | -
YLR450W_ERNG_FLI_NG_Cwh41p_complex ER Glycan trimming I | 2 H2O + YLR450W_G3M9 -> 2 D-glucose + YLR450W_G2M9 | endoplasmic reticulum | - | - | -
YLR450W_ERNG_FLII_NG_Rot2p_complex ER Glycan trimming II | 2 H2O + YLR450W_G2M9 -> 2 D-glucose + YLR450W_G1M9 | endoplasmic reticulum | - | - | -
YLR450W_ERNG_FLIII_NG_Rot2p_complex ER Glycan trimming III | 2 H2O + YLR450W_G1M9 -> 2 D-glucose + YLR450W_M9 | endoplasmic reticulum | - | - | -
YLR450W_ERNG_FLIV_NG_Mns1p_complex ER demanosylation I | 2 H2O + YLR450W_M9 -> 2 D-mannose + YLR450W_M8 | endoplasmic reticulum | - | - | -
YLR450W_M8_COPII_TransM_ERGL1B_sec_Sec12p_Sar1p_Sec23p_Sec24p_Bet1p_Bos1p_complex Pre budding complex forming for soluble proteins | H2O + GTP + YLR450W_M8 -> H+ + phosphate + GDP + YLR450W_M8_COP_coated | endoplasmic reticulum | - | - | -
YLR450W M9 ERAD misfold sec Kar2p complex | 26 H2O + 26 ATP + YLR450W_M9 -> 26 H+ + 26 phosphate + 26 ADP + YLR450W_M9_misf | endoplasmic reticulum | - | - | -
YLR450W M9 ERAD2B | YLR450W_M9_misf -> YLR450W_M9_misf_G1 | endoplasmic reticulum | - | - | -
YLR450W_M9_ER demanosylation_s_ERAD3A_sec_Mns1p_complex | 2 H2O + YLR450W_M9_misf_G1 -> 2 D-mannose + YLR450W_M9_misf_G2 | endoplasmic reticulum | - | - | -
YLR450W_M9_ERNG_FL_NG_Htm1p_Pdi1P complex ER demanosylation | 2 H2O + YLR450W_M9_misf_G2 -> 2 D-mannose + YLR450W_M9_misf_G3 | endoplasmic reticulum | - | - | -
YLR450W M9 GPImisfoldII | YLR450W_M9_misf_G3 -> YLR450W_M9_misf_G4 | endoplasmic reticulum | - | - | -
YLR450W M9 sec Cue1p Ubc6p Ubc7p Hrd1p Hrd3p Der1p complex | YLR450W_M9_misf_G4 -> YLR450W_M9_misf_G5 | endoplasmic reticulum | - | - | -
YLR450W M9 ERADM2 sec Cue1p Ubc6p Ubc7p Doa10p complex | YLR450W_M9_misf_G4 -> YLR450W_M9_misf_G5 | endoplasmic reticulum | - | - | -
YLR450W M9 cycle accumulation | YLR450W_M9_misf -> YLR450W_M9_misf2 | endoplasmic reticulum | - | - | -
YLR450W M9 cycle accumulation sec acc kar2p complex | 260 H2O + 260 ATP + YLR450W_M9_misf2 -> 260 H+ + 260 phosphate + 260 ADP + YLR450W_M9_misfolding_acc | endoplasmic reticulum | - | - | -
YML022W folding into c | YML022W_peptide -> YML022W_folding | cytoplasm | - | - | -
YML022W Misfolding | YML022W_folding -> YML022W_misfolding | cytoplasm | - | - | -
YML022W Misfolding | YML022W_misfolding -> YML022W_subunit | cytoplasm | - | - | -
r_YML022W_subunit_degradation | 243 H2O + 243 ATP + YML022W_subunit -> 243 H+ + 243 phosphate + 17 L-glutamate + 3 L-methionine + 20 L-alanine + 6 L-glutamine + 243 ADP + 7 L-aspartate + 15 L-glycine + 4 L-arginine + 8 L-asparagine + 8 L-serine + L-cysteine + 2 L-histidine + 12 L-isoleucine + 10 L-proline + 4 L-threonine + 6 L-tyrosine + 26 L-leucine + 14 L-lysine + 15 L-phenylalanine + 10 L-valine | cytoplasm | - | - | -
YML035C folding into c | YML035C_peptide -> YML035C_folding | cytoplasm | - | - | -
YML035C Misfolding | YML035C_folding -> YML035C_misfolding | cytoplasm | - | - | -
YML035C Misfolding | YML035C_misfolding -> YML035C_subunit | cytoplasm | - | - | -
r_YML035C_subunit_degradation | 1053 H2O + 1053 ATP + YML035C_subunit -> 1053 H+ + 1053 phosphate + 44 L-glutamate + 10 L-methionine + 43 L-alanine + 39 L-glutamine + 1053 ADP + 66 L-aspartate + 32 L-glycine + 42 L-arginine + 48 L-asparagine + 68 L-serine + 8 L-cysteine + 31 L-histidine + 39 L-isoleucine + 42 L-proline + 34 L-threonine + 10 L-tryptophan + 42 L-tyrosine + 78 L-leucine + 54 L-lysine + 31 L-phenylalanine + 50 L-valine | cytoplasm | - | - | -
YML056C folding into c | YML056C_peptide -> YML056C_folding | cytoplasm | - | - | -
YML056C Misfolding | YML056C_folding -> YML056C_misfolding | cytoplasm | - | - | -
YML056C Misfolding | YML056C_misfolding -> YML056C_subunit | cytoplasm | - | - | -
r_YML056C_subunit_degradation | 681 H2O + 681 ATP + YML056C_subunit -> 681 H+ + 681 phosphate + 27 L-glutamate + 21 L-methionine + 36 L-alanine + 21 L-glutamine + 681 ADP + 24 L-aspartate + 53 L-glycine + 15 L-arginine + 26 L-asparagine + 42 L-serine + 9 L-cysteine + 7 L-histidine + 29 L-isoleucine + 17 L-proline + 35 L-threonine + L-tryptophan + 14 L-tyrosine + 49 L-leucine + 40 L-lysine + 19 L-phenylalanine + 40 L-valine | cytoplasm | - | - | -
YML059C_Post_translation_PSTA_sec_RAC_complex | YML059C_peptide -> YML059C_translocate_1 | cytoplasm | - | - | -
YML059C_Post_translation_PSTA_sec_Ssa1_Ydj1_Snl1_complex | H2O + ATP + YML059C_translocate_1 -> H+ + phosphate + ADP + YML059C_translocate_2 | cytoplasm | - | - | -
YML059C_Post_translation_PSTA_sec_SEC61SEC63C_complex | YML059C_translocate_2 -> YML059C_translocate_3 | cytoplasm | - | - | -
YML070W folding into c | YML070W_peptide -> YML070W_folding | cytoplasm | - | - | -
YML070W Misfolding | YML070W_folding -> YML070W_misfolding | cytoplasm | - | - | -
YML070W Misfolding | YML070W_misfolding -> YML070W_subunit | cytoplasm | - | - | -
r_YML070W_subunit_degradation | 759 H2O + 759 ATP + YML070W_subunit -> 759 H+ + 759 phosphate + 38 L-glutamate + 11 L-methionine + 50 L-alanine + 11 L-glutamine + 759 ADP + 37 L-aspartate + 56 L-glycine + 12 L-arginine + 27 L-asparagine + 51 L-serine + 5 L-cysteine + 9 L-histidine + 35 L-isoleucine + 19 L-proline + 35 L-threonine + 2 L-tryptophan + 11 L-tyrosine + 54 L-leucine + 48 L-lysine + 27 L-phenylalanine + 47 L-valine | cytoplasm | - | - | -
YML075C signal peptide recognition | YML075C_peptide -> YML075C_translocate_1 | cytoplasm | - | - | -
YML075C signal peptide recognition | YML075C_translocate_1 -> YML075C_translocate_2 | cytoplasm | - | - | -
Biding of YML075C-SRPC-SRC to the translocator SEC61C SRCPC and SRC dissociation | 2 H2O + 2 GTP + YML075C_translocate_2 -> H+ + 2 phosphate + 2 GDP + YML075C_translocate_3 | cytoplasm | - | - | -
Biding of YML075C-SRPC-SRC to the translocator SEC61C alternative SRCPC and SRC dissociation | 2 H2O + 2 GTP + YML075C_translocate_2 -> H+ + 2 phosphate + 2 GDP + YML075C_translocate_3 | cytoplasm | - | - | -
YML075C_ERNG_NG_OSTC_complex ER N-glycosylation | 6 Glucose(3)Mannose(9)GlucoseNAc(2)-PP-dolichol + YML075C -> 6 dolichyl phosphate + YML075C_G3M9 | endoplasmic reticulum | - | - | -
YML075C_ERNG_FLI_NG_Cwh41p_complex ER Glycan trimming I | 6 H2O + YML075C_G3M9 -> 6 D-glucose + YML075C_G2M9 | endoplasmic reticulum | - | - | -
YML075C_ERNG_FLII_NG_Rot2p_complex ER Glycan trimming II | 6 H2O + YML075C_G2M9 -> 6 D-glucose + YML075C_G1M9 | endoplasmic reticulum | - | - | -
YML075C_ERNG_FLIII_NG_Rot2p_complex ER Glycan trimming III | 6 H2O + YML075C_G1M9 -> 6 D-glucose + YML075C_M9 | endoplasmic reticulum | - | - | -
YML075C_ERNG_FLIV_NG_Mns1p_complex ER demanosylation I | 6 H2O + YML075C_M9 -> 6 D-mannose + YML075C_M8 | endoplasmic reticulum | - | - | -
YML075C_M8_COPII_TransM_ERGL1B_sec_Sec12p_Sar1p_Sec23p_Sec24p_Bet1p_Bos1p_complex Pre budding complex forming for soluble proteins | H2O + GTP + YML075C_M8 -> H+ + phosphate + GDP + YML075C_M8_COP_coated | endoplasmic reticulum | - | - | -
YML075C M9 ERAD misfold sec Kar2p complex | 26 H2O + 26 ATP + YML075C_M9 -> 26 H+ + 26 phosphate + 26 ADP + YML075C_M9_misf | endoplasmic reticulum | - | - | -
YML075C M9 ERAD2B | YML075C_M9_misf -> YML075C_M9_misf_G1 | endoplasmic reticulum | - | - | -
YML075C_M9_ER demanosylation_s_ERAD3A_sec_Mns1p_complex | 6 H2O + YML075C_M9_misf_G1 -> 6 D-mannose + YML075C_M9_misf_G2 | endoplasmic reticulum | - | - | -
YML075C_M9_ERNG_FL_NG_Htm1p_Pdi1P complex ER demanosylation | 6 H2O + YML075C_M9_misf_G2 -> 6 D-mannose + YML075C_M9_misf_G3 | endoplasmic reticulum | - | - | -
YML075C M9 GPImisfoldII | YML075C_M9_misf_G3 -> YML075C_M9_misf_G4 | endoplasmic reticulum | - | - | -
YML075C M9 sec Cue1p Ubc6p Ubc7p Hrd1p Hrd3p Der1p complex | YML075C_M9_misf_G4 -> YML075C_M9_misf_G5 | endoplasmic reticulum | - | - | -
YML075C M9 ERADM2 sec Cue1p Ubc6p Ubc7p Doa10p complex | YML075C_M9_misf_G4 -> YML075C_M9_misf_G5 | endoplasmic reticulum | - | - | -
YML075C M9 cycle accumulation | YML075C_M9_misf -> YML075C_M9_misf2 | endoplasmic reticulum | - | - | -
YML075C M9 cycle accumulation sec acc kar2p complex | 260 H2O + 260 ATP + YML075C_M9_misf2 -> 260 H+ + 260 phosphate + 260 ADP + YML075C_M9_misfolding_acc | endoplasmic reticulum | - | - | -
YML100W folding into c | YML100W_peptide -> YML100W_folding | cytoplasm | - | - | -
YML100W Misfolding | YML100W_folding -> YML100W_misfolding | cytoplasm | - | - | -
YML100W Misfolding | YML100W_misfolding -> YML100W_subunit | cytoplasm | - | - | -
r_YML100W_subunit_degradation | 1427 H2O + 1427 ATP + YML100W_subunit -> 1427 H+ + 1427 phosphate + 55 L-glutamate + 22 L-methionine + 69 L-alanine + 61 L-glutamine + 1427 ADP + 68 L-aspartate + 44 L-glycine + 46 L-arginine + 70 L-asparagine + 121 L-serine + 7 L-cysteine + 27 L-histidine + 79 L-isoleucine + 58 L-proline + 58 L-threonine + 13 L-tryptophan + 31 L-tyrosine + 94 L-leucine + 65 L-lysine + 43 L-phenylalanine + 68 L-valine | cytoplasm | - | - | -
YML123C_Post_translation_PSTA_sec_RAC_complex | YML123C_peptide -> YML123C_translocate_1 | cytoplasm | - | - | -
YML123C_Post_translation_PSTA_sec_Ssa1_Ydj1_Snl1_complex | H2O + ATP + YML123C_translocate_1 -> H+ + phosphate + ADP + YML123C_translocate_2 | cytoplasm | - | - | -
YML123C_Post_translation_PSTA_sec_SEC61SEC63C_complex | YML123C_translocate_2 -> YML123C_translocate_3 | cytoplasm | - | - | -
YML125C signal peptide recognition | YML125C_peptide -> YML125C_translocate_1 | cytoplasm | - | - | -
YML125C signal peptide recognition | YML125C_translocate_1 -> YML125C_translocate_2 | cytoplasm | - | - | -
Biding of YML125C-SRPC-SRC to the translocator SEC61C SRCPC and SRC dissociation | 2 H2O + 2 GTP + YML125C_translocate_2 -> H+ + 2 phosphate + 2 GDP + YML125C_translocate_3 | cytoplasm | - | - | -
Biding of YML125C-SRPC-SRC to the translocator SEC61C alternative SRCPC and SRC dissociation | 2 H2O + 2 GTP + YML125C_translocate_2 -> H+ + 2 phosphate + 2 GDP + YML125C_translocate_3 | cytoplasm | - | - | -
YML130C signal peptide recognition | YML130C_peptide -> YML130C_translocate_1 | cytoplasm | - | - | -
YML130C signal peptide recognition | YML130C_translocate_1 -> YML130C_translocate_2 | cytoplasm | - | - | -
Biding of YML130C-SRPC-SRC to the translocator SEC61C SRCPC and SRC dissociation | 2 H2O + 2 GTP + YML130C_translocate_2 -> H+ + 2 phosphate + 2 GDP + YML130C_translocate_3 | cytoplasm | - | - | -
Biding of YML130C-SRPC-SRC to the translocator SEC61C alternative SRCPC and SRC dissociation | 2 H2O + 2 GTP + YML130C_translocate_2 -> H+ + 2 phosphate + 2 GDP + YML130C_translocate_3 | cytoplasm | - | - | -
YMR006C signal peptide recognition | YMR006C_peptide -> YMR006C_translocate_1 | cytoplasm | - | - | -
YMR006C signal peptide recognition | YMR006C_translocate_1 -> YMR006C_translocate_2 | cytoplasm | - | - | -
Biding of YMR006C-SRPC-SRC to the translocator SEC61C SRCPC and SRC dissociation | 2 H2O + 2 GTP + YMR006C_translocate_2 -> H+ + 2 phosphate + 2 GDP + YMR006C_translocate_3 | cytoplasm | - | - | -
Biding of YMR006C-SRPC-SRC to the translocator SEC61C alternative SRCPC and SRC dissociation | 2 H2O + 2 GTP + YMR006C_translocate_2 -> H+ + 2 phosphate + 2 GDP + YMR006C_translocate_3 | cytoplasm | - | - | -
YMR008C signal peptide recognition | YMR008C_peptide -> YMR008C_translocate_1 | cytoplasm | - | - | -